Toluene degradation in Actinoplanes sp. (strain ATCC 31044 / CBS 674.73 / SE50/110)
Subsystem of Path2Models BMID000000142393, a genome-scale metabolic model of Actinoplanes sp. (strain ATCC 31044 / CBS 674.73 / SE50/110). It holds 3 reactions and 3 genes.
The model assigns no subsystems; reactions are grouped by the KEGG pathway of their KEGG reaction, so a group may be only a fragment of its pathway. Arrows are two-way because the pipeline did not curate directions.

1. toluene,NADH:oxygen oxidoreductase (1,2-hydroxylating), EC 1.14.12.11
   H(+) + NADH(2-) + dioxygen + toluene <-> toluene-cis-1,2-dihydrodiol + NAD(+)  (intracellular)
   Genes: ACPL_1873

2. dienelactone hydrolase, EC 3.1.1.45
   H2O + 3-Chloro-2-methyldienelactone <-> H(+) + 3-chloro-2-methyl-maleylacetate  (intracellular)
   Genes: ACPL_4311 or ACPL_8158

3. dienelactone hydrolase, EC 3.1.1.-, 3.1.1.45
   H2O + 2-chloro-5-methyl-dienelactone <-> H(+) + 2-chloro-5-methyl-maleylacetate  (intracellular)
   Genes: ACPL_4311 or ACPL_8158

Genes: ACPL_1873, ACPL_4311, ACPL_8158